One subsystem of Mergem of model_cgriseus translated to metanetx (mergem v1.1.0) (natJimenez/eukaryo_methods), a genome-scale metabolic model of an organism or community that the file does not name: 7 reactions and 3 genes.
The model file names no subsystems; reactions are grouped by the subsystem or pathway that their identifiers have in BiGG, VMH, KEGG or MetaCyc, so a group may be only a fragment of its pathway.

1. Tyramine + Oxygen + NADH + H+ <=> Dopamine + NAD+ + H2O
   Oxygen + NADH + Tyramine + H+ ⇌ Dopamine + NAD+ + H2O  (cytoplasmic)

2. 6-Hydroxyprotopine <=> Dihydrosanguinarine + 2 H2O
   6-Hydroxyprotopine ⇌ Dihydrosanguinarine + 2 H2O  (cytoplasmic)

3. Deacetylipecoside <=> Demethylalangiside
   Deacetylipecoside ⇌ Demethylalangiside  (cytoplasmic)

4. L-Tyrosine + Tetrahydrobiopterin + Oxygen <=> 3,4-Dihydroxy-L-phenylalanine + 4a-Hydroxytetrahydrobiopterin, EC 1.14.16.2
   L-Tyrosine + Oxygen + Tetrahydrobiopterin ⇌ 4a-Hydroxytetrahydrobiopterin + 3,4-Dihydroxy-L-phenylalanine  (mitochondria)
   Genes: EGV93305_1 or EGV93242_1 or EGW08476_1

5. 7-O-Acetylsalutaridinol <=> Thebaine + Acetate, EC 4.2.99.24
   7-O-Acetylsalutaridinol ⇌ Thebaine + Acetate  (cytoplasmic)

6. L-Tyrosine + Tetrahydrobiopterin + Oxygen <=> 3,4-Dihydroxy-L-phenylalanine + 4a-Hydroxytetrahydrobiopterin, EC 1.14.16.2
   Oxygen + Tetrahydrobiopterin + L-Tyrosine ⇌ 3,4-Dihydroxy-L-phenylalanine + 4a-Hydroxytetrahydrobiopterin  (cytoplasmic)
   Genes: EGW08476_1 or EGV93242_1 or EGV93305_1

7. Deacetylisoipecoside <=> Demethylisoalangiside
   Deacetylisoipecoside ⇌ Demethylisoalangiside  (cytoplasmic)

Genes: EGV93305_1, EGV93242_1, EGW08476_1

Subsystem: Isoquinoline alkaloid biosynthesis